Mtu_iNJ661 (opencobra/cobratoolbox): Lysine Metabolism
Organism: Mycobacterium tuberculosis H37Rv
7 reactions and 7 genes.

reaction | equation | compartment | EC | gene rule | PMID
dihydrodipicolinate synthase | L Aspartate 4 semialdehyde + Pyruvate → 2 3 Dihydrodipicolinate + 2 H2O + H | cytosol | - | dapA | -
dihydrodipicolinate reductase NADPH | 2 3 Dihydrodipicolinate + H + Nicotinamide adenine dinucleotide phosphate reduced → NADP+ + 2 3 4 5 Tetrahydrodipicolinate | cytosol | 1.3.1.26 | dapB | -
tetrahydrodipicolinate succinylase | H2O + Succinyl_CoA + 2 3 4 5 Tetrahydrodipicolinate → Coenzyme_A + N Succinyl 2 L amino 6 oxoheptanedioate | cytosol | 2.3.1.117 | dapD | -
succinyldiaminopimelate transaminase | 2_Oxoglutarate + N Succinyl LL 2 6 diaminoheptanedioate ⇌ L_Glutamate + N Succinyl 2 L amino 6 oxoheptanedioate | cytosol | 2.6.1.17 | dapC | -
succinyl diaminopimelate desuccinylase | H2O + N Succinyl LL 2 6 diaminoheptanedioate → LL 2 6 Diaminoheptanedioate + Succinate | cytosol | 3.5.1.18 | dapE | -
diaminopimelate epimerase | LL 2 6 Diaminoheptanedioate ⇌ meso 2 6 Diaminoheptanedioate | cytosol | 5.1.1.7 | dapF | -
diaminopimelate decarboxylase | meso 2 6 Diaminoheptanedioate + H → CO2 + L_Lysine | cytosol | 4.1.1.20 | lysA | -

Genes: lysA, dapF, dapB, dapA, dapE, dapC, dapD